KBase model GCF_000246855.1: Galactose metabolism
Organism: Niastella koreensis GR20-10
11 reactions and 19 genes.
The model file names no subsystems; reactions are grouped by the subsystem or pathway that their identifiers have in BiGG, VMH, KEGG or MetaCyc, so a group may be only a fragment of its pathway.

1. ATP:D-tagatose-6-phosphate 1-phosphotransferase (rxn02314_c0), EC 2.7.1.11, 2.7.1.144, 2.7.1.56
   ATP + D-Tagatose 6-phosphate <-> ADP + H+ + D-Tagatose 1,6-biphosphate  (cytosol)
   Genes: NIAKO_RS09175 or NIAKO_RS04825

2. D-Galactonate hydro-lyase (rxn02173_c0), EC 4.2.1.6
   D-Galactonate -> H2O + 2-Dehydro-3-deoxy-D-galactonate  (cytosol)
   Genes: NIAKO_RS18565

3. UDPglucose 4-epimerase (rxn00214_c0), EC 5.1.3.2
   UDP-glucose <-> UDP-galactose  (cytosol)
   Genes: NIAKO_RS26335 and NIAKO_RS12525 and NIAKO_RS33900 and NIAKO_RS33345 and NIAKO_RS34930 and NIAKO_RS20990 and NIAKO_RS27360

4. UDP-D-galactopyranose furanomutase (rxn00358_c0), EC 5.4.99.9
   UDP-galactose <-> UDP-D-galacto-1,4-furanose  (cytosol)
   Genes: NIAKO_RS00080

5. a-galactosidase (stachyose) (rxn02596_c0), EC 3.2.1.22
   H2O + Stachyose -> Galactose + Melitose  (cytosol)
   Genes: NIAKO_RS07245 and NIAKO_RS26440 and NIAKO_RS16995 and NIAKO_RS03310 and NIAKO_RS07210

6. melibiose galactohydrolase (rxn00817_c0), EC 3.2.1.22
   H2O + Melibiose <-> D-Glucose + Galactose  (cytosol)
   Genes: NIAKO_RS07245 and NIAKO_RS26440 and NIAKO_RS16995 and NIAKO_RS03310 and NIAKO_RS07210

7. ATP:D-galactose 1-phosphotransferase (rxn00808_c0), EC 2.7.1.6
   ATP + Galactose <-> ADP + H+ + D-Galactose 1-phosphate  (cytosol)
   Genes: NIAKO_RS32890

8. Raffinose galactohydrolase (rxn00818_c0), EC 3.2.1.22
   H2O + Melitose -> Sucrose + Galactose  (cytosol)
   Genes: NIAKO_RS07245 and NIAKO_RS26440 and NIAKO_RS16995 and NIAKO_RS03310 and NIAKO_RS07210

9. sucrose glucohydrolase (rxn00575_c0), EC 3.2.1.10, 3.2.1.20, 3.2.1.48
   H2O + Sucrose -> D-Glucose + D-Fructose  (cytosol)
   Genes: NIAKO_RS18140

10. Raffinose fructohydrolase (rxn01737_c0), EC 3.2.1.26
   H2O + Melitose -> D-Fructose + Melibiose  (cytosol)
   Genes: NIAKO_RS31260

11. rxn03838 (rxn03838_c0), EC 3.2.1.22
   H2O + Manninotriose -> Galactose + Melibiose  (cytosol)
   Genes: NIAKO_RS07245 and NIAKO_RS26440 and NIAKO_RS16995 and NIAKO_RS03310 and NIAKO_RS07210

Genes: NIAKO_RS09175, NIAKO_RS04825, NIAKO_RS18565, NIAKO_RS26335, NIAKO_RS12525, NIAKO_RS33900, NIAKO_RS33345, NIAKO_RS34930, NIAKO_RS20990, NIAKO_RS27360, NIAKO_RS18140, NIAKO_RS00080, NIAKO_RS07245, NIAKO_RS26440, NIAKO_RS16995, NIAKO_RS03310, NIAKO_RS07210, NIAKO_RS31260, NIAKO_RS32890